One subsystem of Lactobacillus delbrueckii subsp. lactis CRL581 (Tjmoutinho/Lactobacillus), a genome-scale metabolic model of Lactobacillus delbrueckii subsp. lactis CRL581: 3 reactions and 3 genes.
The model file names no subsystems; reactions are grouped by the subsystem or pathway that their identifiers have in BiGG, VMH, KEGG or MetaCyc, so a group may be only a fragment of its pathway.

- H2O + Cys-Gly ⇌ Glycine + L-Cysteine in the cytosol. L-cysteinylglycine dipeptidase (EC 3.4.11.1, 3.4.11.2, 3.4.11.23), encoded by 1269760_._3_._peg_._19 or 1269760_._3_._peg_._1080.
- L-Glutamate + Cys-Gly → H2O + GSH in the cytosol. glutathione gamma-glutamylaminopeptidase (EC 2.3.2.2, 3.4.19.13), no gene assigned.
- 2 GSH + H2S2O3 ⇌ H+ + Sulfite + Oxidized glutathione + H2S in the cytosol. Thiosulfate:thiol sulfurtransferase (EC 2.8.1.3), encoded by 1269760_._3_._peg_._889.

Subsystem: Glutathione metabolism